One subsystem of GCA_001314995.1 (dienerlab/2026_strain_course), a genome-scale metabolic model of an organism or community that the file does not name: 3 reactions and 1 gene.

1. 2-iminopropanoate deaminase, EC 3.5.99.10
   H2O + 2-iminiopropanoate -> Pyruvate + NH3  (cytosol)

2. 5,10-Methylenetetrahydrofolate:glycine hydroxymethyltransferase, EC 2.1.2.1
   H2O + Glycine + 5-10-Methylenetetrahydrofolate <-> L-Serine + Tetrahydrofolate  (cytosol)
   Genes: CP012938_1_893

3. 5,10-methylenetetrahydromethanopterin:glycine hydroxymethyltransferase, EC 2.1.2.1
   L-Serine + H4MPT -> H2O + Glycine + 5,10-Methylenetetrahydromethanopterin  (cytosol)
   Genes: CP012938_1_893 Closed in the default model.

Subsystem: glycine betaine degradation III